AGORA2 Haemophilus influenzae Rd KW20: Pyrimidine synthesis
Organism: Haemophilus influenzae Rd KW20
20 reactions and 14 genes.
Reactions are grouped by the subsystem they have in other AGORA2 strains.

1. CTP Synthase (Glutamine), EC 6.3.4.2
   ATP + L-glutamine + H2O + UTP -> ADP + CTP + L-glutamate + 2 H+ + phosphate  (cytoplasm)
   Genes: 71421.8.1119_19.peg

2. dihydoorotic acid dehydrogenase (quinone8), EC 1.3.5.2
   (S)-dihydroorotate + Ubiquinone-8 -> Orotate + Ubiquinol-8  (cytoplasm)
   Genes: 71421.8.1461_12.peg

3. Orotidine-5-phosphate pyrophosphate phosphoribosyltransferase, EC 2.4.2.10
   Orotate + 5-Phospho-alpha-D-ribose 1-diphosphate -> Orotidine 5-phosphate + Diphosphate  (cytoplasm)
   Genes: 71421.8.287_13.peg

4. Orotidine-5-Phosphate Decarboxylase, EC 4.1.1.23
   H+ + Orotidine 5-phosphate -> CO2 + UMP  (cytoplasm)
   Genes: 71421.8.1276_14.peg

5. dihydroorotic acid (menaquinone-8), EC 1.3.5.2
   (S)-dihydroorotate + Menaquinone 8 -> Menaquinol 8 + Orotate  (cytoplasm)
   Genes: 71421.8.1461_12.peg

6. Uridine Kinase (ATP:Uridine), EC 2.7.1.213, 2.7.1.48
   ATP + Uridine -> ADP + H+ + UMP  (cytoplasm)
   Genes: HI0132

7. cytidine kinase (dCTP:Cytidine), EC 2.7.1.48
   Cytidine + dCTP -> CMP + dCDP + H+  (cytoplasm)
   Genes: HI0132

8. cytidine kinase (dUTP:Cytidine), EC 2.7.1.48
   Cytidine + dUTP -> CMP + dUDP + H+  (cytoplasm)
   Genes: HI0132

9. cytidine kinase (dATP:Cytidine), EC 2.7.1.48
   Cytidine + dATP -> CMP + dADP + H+  (cytoplasm)
   Genes: HI0132

10. cytidine kinase (dGTP:Cytidine), EC 2.7.1.48
   Cytidine + dGTP -> CMP + dGDP + H+  (cytoplasm)
   Genes: HI0132

11. cytidine kinase (dTTP:Cytidine), EC 2.7.1.48
   Cytidine + dTTP -> CMP + dTDP + H+  (cytoplasm)
   Genes: HI0132

12. uridine kinase (GTP:Uridine), EC 2.7.1.48
   GTP + Uridine -> GDP + H+ + UMP  (cytoplasm)
   Genes: HI0132

13. uridine kinase (ITP:Uridine), EC 2.7.1.48
   ITP(3-) + Uridine -> H+ + IDP(3-) + UMP  (cytoplasm)
   Genes: HI0132

14. uridine kinase (UTP:Uridine), EC 2.7.1.48
   Uridine + UTP -> H+ + UDP + UMP  (cytoplasm)
   Genes: HI0132

15. uridine kinase (dCTP:Uridine), EC 2.7.1.48
   dCTP + Uridine -> dCDP + H+ + UMP  (cytoplasm)
   Genes: HI0132

16. uridine kinase (dUTP:Uridine), EC 2.7.1.48
   dUTP + Uridine -> dUDP + H+ + UMP  (cytoplasm)
   Genes: HI0132

17. uridine kinase (dATP:Uridine), EC 2.7.1.48
   dATP + Uridine -> dADP + H+ + UMP  (cytoplasm)
   Genes: HI0132

18. uridine kinase (dGTP:Uridine), EC 2.7.1.48
   dGTP + Uridine -> dGDP + H+ + UMP  (cytoplasm)
   Genes: HI0132

19. uridine kinase (dTTP:Uridine), EC 2.7.1.48
   dTTP + Uridine -> dTDP + H+ + UMP  (cytoplasm)
   Genes: HI0132

20. yUMP synthetase, EC 4.2.1.70
   alpha-D-Ribose 5-phosphate + uracil <-> H2O + Pseudouridine 5-phosphate  (cytoplasm)
   Genes: (HI1644 and HI1289) or ((HI0042 or HI0176) and HI1199 and HI0617 and HI1243 and HI0412 and HI0694)

Genes: 71421.8.1119_19.peg, 71421.8.1461_12.peg, 71421.8.1276_14.peg, 71421.8.287_13.peg, HI0132, HI1644, HI1289, HI0042, HI0176, HI1199, HI0617, HI1243, HI0412, HI0694